# Cardiolipin Biosynthesis CL(14:1(9Z)/14:1(11Z)/14:1(9Z)/26:1(11Z)) (PW010375)

Organism: Saccharomyces cerevisiae S288C
Source: YMDB

## Reactions of these enzymes among the pathway's metabolites
1. PA(14:1(9Z)/14:1(11Z)) + Hydrogen Ion + Cytidine triphosphate => Pyrophosphate + CDP-DG(14:1(9Z)/14:1(11Z)); enzyme: Phosphatidate cytidylyltransferase (CDS1), Phosphatidate cytidylyltransferase, mitochondrial (TAM41)
2. CDP-DG(14:1(9Z)/14:1(11Z)) + Glycerol 3-phosphate => PGP(16:0/16:0) + Hydrogen Ion + Cytidine monophosphate; enzyme: CDP-diacylglycerol--glycerol-3-phosphate 3-phosphatidyltransferase (PGS1)
3. PGP(16:0/16:0) + water => phosphate + PG(16:0/16:0); enzyme: Phosphatidylglycerophosphatase GEP4, mitochondrial (GEP4)
4. PG(16:0/16:0) + CDP-DG(14:1(9Z)/26:1(11Z)) => Cytidine monophosphate + Hydrogen Ion + CL(14:1(9Z)/14:1(11Z)/14:1(9Z)/26:1(11Z)); enzyme: Cardiolipin synthase (CRD1)
5. CL(14:1(9Z)/14:1(11Z)/14:1(9Z)/26:1(11Z)) => 1-MLCL(0:0/16:0/16:0/16:0); enzyme: Cld1p (N1P9W4)
6. 2-MLCL(16:0/16:0/16:0/0:0) => CL(14:1(9Z)/14:1(11Z)/14:1(9Z)/26:1(11Z)); enzyme: Taz1p (N1NWI7)

## Proteins
Probable 1-acyl-sn-glycerol-3-phosphate acyltransferase (SLC1, YDL052C, P33333); Glycerol-3-phosphate O-acyltransferase 1 (GPT1, YBL011W, P32784); Glycerol-3-phosphate O-acyltransferase 2 (GPT2, YKR067W, P36148); Lysophospholipid acyltransferase (ALE1, YOR175C, Q08548); CDP-diacylglycerol--glycerol-3-phosphate 3-phosphatidyltransferase (PGS1, YCL004W, P25578); Phosphatidate cytidylyltransferase (CDS1, YBR029C, P38221); Cardiolipin synthase (CRD1, YDL142C, Q07560); Lipase 5 (TGL5, YOR081C, Q12043); Lipase 4 (TGL4, YKR089C, P36165); Phosphatidylglycerophosphatase GEP4, mitochondrial (GEP4, YHR100C, P38812); Taz1p (N1NWI7); Cld1p (N1P9W4); Mitochondrial distribution and morphology protein 35 (MDM35, YKL053C-A, O60200); Mitochondrial distribution and morphology protein 10 (MDM10, YAL010C, P18409); Maintenance of mitochondrial morphology protein 1 (MMM1, YLL006W, P41800); Mitochondrial distribution and morphology protein 34 (MDM34, YGL219C, P53083); Phosphatidate cytidylyltransferase, mitochondrial (TAM41, YGR046W, P53230); Protein UPS1, mitochondrial (UPS1, YLR193C, Q05776); Lysophosphatidic acid:oleoyl-CoA acyltransferase 1 (LOA1, YPR139C, Q06508); Mitochondrial distribution and morphology protein 12 (MDM12, YOL009C, Q92328)

## Metabolites
Coenzyme A; Glycerol 3-phosphate; Pyrophosphate; LPA(16:0/0:0); Cytidine triphosphate; Palmityl-CoA; Dihydroxyacetone phosphate; Cytidine monophosphate; NADPH; NADP; hexadec-2-enoyl-CoA; palmitoyl-CoA; hydron; water; phosphate; PA(16:0/16:1(9Z)); CL(14:1(9Z)/14:1(11Z)/14:1(9Z)/26:1(11Z)); 1-MLCL(0:0/16:0/16:0/16:0); 2-MLCL(16:0/16:0/16:0/0:0); CDP-DG(14:1(9Z)/14:1(11Z)); CDP-DG(14:1(9Z)/26:1(11Z)); PA(14:1(9Z)/14:1(11Z)); PGP(16:0/16:0); PG(16:0/16:0); Glycerone phosphate